One subsystem of AGORA2 Bacillus thuringiensis serovar kurstaki str T03a001, a genome-scale metabolic model of Bacillus thuringiensis serovar kurstaki str T03a001, version 2.01: 9 reactions and 10 genes.

1. acetyl-CoA C-acyltransferase (butanoyl-CoA) (r), EC 2.3.1.16
   Acetyl-CoA + Butanoyl-CoA <=> 3-Oxohexanoyl-CoA + Coenzyme A  (cytosol)
   Genes: BTHUR0006_RS25310 or (BTHUR0006_RS23725 or BTHUR0006_RS18750 or BTHUR0006_RS16335) or (BTHUR0006_RS16335 or BTHUR0006_RS18750 or BTHUR0006_RS23725)

2. acetyl-CoA C-acyltransferase (hexanoyl-CoA) (r), EC 2.3.1.16
   Acetyl-CoA + Hexanoyl-CoA (n-C6:0CoA) <=> 3-Oxooctanoyl-CoA + Coenzyme A  (cytosol)
   Genes: BTHUR0006_RS25310 or (BTHUR0006_RS23725 or BTHUR0006_RS16335 or BTHUR0006_RS18750)

3. acetyl-CoA C-acyltransferase (octanoyl-CoA) (r), EC 2.3.1.16
   Acetyl-CoA + Octanoyl-CoA (n-C8:0CoA) <=> 3-Oxodecanoyl-CoA + Coenzyme A  (cytosol)
   Genes: BTHUR0006_RS25310 or (BTHUR0006_RS16335 or BTHUR0006_RS18750 or BTHUR0006_RS23725)

4. acetyl-CoA C-acyltransferase (decanoyl-CoA) (r), EC 2.3.1.16
   Acetyl-CoA + Decanoyl-CoA (n-C10:0CoA) <=> 3-Oxododecanoyl-CoA + Coenzyme A  (cytosol)
   Genes: BTHUR0006_RS25310 or (BTHUR0006_RS23725 or BTHUR0006_RS16335 or BTHUR0006_RS18750)

5. acetyl-CoA C-acyltransferase (dodecanoyl-CoA) (r), EC 2.3.1.16
   Acetyl-CoA + Dodecanoyl-CoA (n-C12:0CoA) <=> 3-Oxotetradecanoyl-CoA + Coenzyme A  (cytosol)
   Genes: BTHUR0006_RS25310 or (BTHUR0006_RS23725 or BTHUR0006_RS16335 or BTHUR0006_RS18750)

6. acetyl-CoA C-acyltransferase (tetradecanoyl-CoA) (r), EC 2.3.1.16
   Acetyl-CoA + Tetradecanoyl-CoA (n-C14:0CoA) <=> 3-oxopalmitoyl-CoA(4-) + Coenzyme A  (cytosol)
   Genes: BTHUR0006_RS25310 or (BTHUR0006_RS16335 or BTHUR0006_RS18750 or BTHUR0006_RS23725)

7. Acetyl Coenzyme A Carboxylase, EC 6.4.1.2
   Acetyl-CoA + ATP + Bicarbonate => ADP + proton + Malonyl-CoA + hydrogenphosphate  (cytosol)
   Genes: BTHUR0006_RS02165 or BTHUR0006_RS02670

8. Malonyl Coenzyme A-Acp Transacylase, EC 2.3.1.85
   acyl carrier protein + Malonyl-CoA <=> Coenzyme A + Malonyl-[acyl-carrier protein]  (cytosol)
   Genes: BTHUR0006_RS18385

9. Acetyl Coenzyme A Acp Transacylase, EC 2.3.1.38
   acyl carrier protein + Acetyl-CoA <=> Acetyl-ACP + Coenzyme A  (cytosol)
   Genes: BTHUR0006_RS26735 and (BTHUR0006_RS26740 or BTHUR0006_RS28925)

Genes: BTHUR0006_RS25310, BTHUR0006_RS23725, BTHUR0006_RS18750, BTHUR0006_RS16335, BTHUR0006_RS02165, BTHUR0006_RS02670, BTHUR0006_RS26735, BTHUR0006_RS26740, BTHUR0006_RS28925, BTHUR0006_RS18385

Subsystem: Fatty acid oxidation